Oxidative Phosphorylation in an organism or community that the file does not name
Subsystem of JX_bin_12_pep (JianfengLiu1/Biohydrogen_GEMs_iMeta), a genome-scale metabolic model of an organism or community that the file does not name. It holds 11 reactions and 9 genes.
The model file names no subsystems; reactions are grouped by the subsystem or pathway that their identifiers have in BiGG, VMH, KEGG or MetaCyc, so a group may be only a fragment of its pathway.

1. ATP synthase (four protons for one ATP) (periplasm), EC 3.6.3.14
   ADP [cytosol] + 4 H+ [periplasm] + Phosphate [cytosol] ⇌ ATP [cytosol] + H2O [cytosol] + 3 H+ [cytosol]
   Genes: JX_bin_12_GM001383

2. Calcium transport via ABC system, EC 3.6.3.8
   ATP [cytosol] + Calcium [extracellular space] + H2O [cytosol] → ADP [cytosol] + Calcium [cytosol] + H+ [cytosol] + Phosphate [cytosol]
   Genes: JX_bin_12_GM000592 or JX_bin_12_GM000743

3. Formate dehydrogenase (quinone-8) (periplasm)
   Formate [periplasm] + 2 H+ [cytosol] + Ubiquinone-8 [cytosol] → CO2 [periplasm] + H+ [periplasm] + Ubiquinol-8 [cytosol]
   Genes: JX_bin_12_GM000706 or (JX_bin_12_GM000702 and JX_bin_12_GM000706)

4. Formate dehydrogenase (quinone-8) (periplasm), EC 1.2.2.1
   Formate [periplasm] + 2 H+ [cytosol] + Ubiquinone-8 [cytosol] → CO2 [cytosol] + H+ [periplasm] + Ubiquinol-8 [cytosol]
   Genes: JX_bin_12_GM000702 and JX_bin_12_GM000706

5. Thioredoxin reductase (NADPH), EC 1.6.4.5, 1.8.1.9
   H+ + Nicotinamide adenine dinucleotide phosphate - reduced + Oxidized thioredoxin → Nicotinamide adenine dinucleotide phosphate + Reduced thioredoxin  (cytosol)
   Genes: JX_bin_12_GM000294 or JX_bin_12_GM000296

6. Cytochrome oxidase bd (menaquinol-8: 2 protons) (periplasm)
   2 H+ [cytosol] + Menaquinol 8 [cytosol] + 0.5 O2 [cytosol] → H2O [cytosol] + 2 H+ [periplasm] + Menaquinone 8 [cytosol]

7. Formate Dehydrogenase (menaquinone-8) (periplasm)
   Formate [periplasm] + 2 H+ [cytosol] + Menaquinone 8 [cytosol] → CO2 [periplasm] + H+ [periplasm] + Menaquinol 8 [cytosol]
   Genes: JX_bin_12_GM000706 or (JX_bin_12_GM000702 and JX_bin_12_GM000706)

8. Formate Dehydrogenase (menaquinone-8) (periplasm), EC 1.2.2.1
   Formate [periplasm] + 2 H+ [cytosol] + Menaquinone 8 [cytosol] → CO2 [cytosol] + H+ [periplasm] + Menaquinol 8 [cytosol]
   Genes: JX_bin_12_GM000702 and JX_bin_12_GM000706

9. NADPH Quinone Reductase (Menaquinone-8)
   H+ + Menaquinone 8 + Nicotinamide adenine dinucleotide phosphate - reduced → Menaquinol 8 + Nicotinamide adenine dinucleotide phosphate  (cytosol)
   Genes: JX_bin_12_GM000097 and JX_bin_12_GM000395

10. Hydrogenase (menaquinone8: 2 protons) (periplasm)
   Hydrogen [cytosol] + 2 H+ [cytosol] + Menaquinone 8 [cytosol] → 2 H+ [periplasm] + Menaquinol 8 [cytosol]

11. NADH dehydrogenase (menaquinone-8 & 3 protons) (periplasm), EC 1.6.5.3
   4 H+ [cytosol] + Menaquinone 8 [cytosol] + Nicotinamide adenine dinucleotide - reduced [cytosol] → 3 H+ [periplasm] + Menaquinol 8 [cytosol] + Nicotinamide adenine dinucleotide [cytosol]

Genes: JX_bin_12_GM001383, JX_bin_12_GM000592, JX_bin_12_GM000743, JX_bin_12_GM000706, JX_bin_12_GM000702, JX_bin_12_GM000097, JX_bin_12_GM000395, JX_bin_12_GM000294, JX_bin_12_GM000296